tRNA charging in an organism or community that the file does not name
Subsystem of output_orthofinder_from_LF82 (PaulineGHG/aucomana), a genome-scale metabolic model of an organism or community that the file does not name. It holds 21 reactions and 23 genes.

1. alanyl-tRNA synthetase
   a tRNAAla + ATP + L-alanine → an L-alanyl-[tRNAAla] + diphosphate + AMP  (cytosol)
   Genes: SF2720

2. Arginyl-tRNA synthetase
   a tRNAArg + L-arginine + ATP → an L-arginyl-[tRNAArg] + diphosphate + AMP  (cytosol)
   Genes: SF1917

3. Asparaginyl-tRNA synthetase
   tRNAAsn + ATP + L-asparagine → an L-asparaginyl-[tRNAAsn] + diphosphate + AMP  (cytosol)
   Genes: SF0927

4. Aspartyl-tRNA synthetase
   ATP + tRNAasp + L-aspartate → an L-aspartyl-[tRNAasp] + diphosphate + AMP  (cytosol)
   Genes: SF1876

5. Cysteinyl-tRNA synthetase
   a tRNACys + ATP + L-cysteine → an L-cysteinyl-[tRNACys] + diphosphate + AMP  (cytosol)
   Genes: SF0457

6. glutamyl-tRNA synthetase
   ATP + a tRNAglu + L-glutamate → an L-glutamyl-[tRNAGlu] + diphosphate + AMP  (cytosol)
   Genes: SF2462

7. glutaminyl-tRNA synthetase
   a tRNAGln + ATP + L-glutamine → an L-glutaminyl-[tRNAGln] + diphosphate + AMP  (cytosol)
   Genes: SF0613

8. glycyl-tRNA synthetase
   a tRNAGly + glycine + ATP → a glycyl-[tRNAGly] + diphosphate + AMP  (cytosol)
   Genes: (SF3603) or (SF3602)

9. Histidyl-tRNA synthetase
   a tRNAHis + ATP + L-histidine → an L-histidyl-[tRNAHis] + diphosphate + AMP  (cytosol)
   Genes: SF2560

10. Isoleucyl-tRNA synthetase
   a tRNAIle + L-isoleucine + ATP → an L-isoleucyl-[tRNAIle] + diphosphate + AMP  (cytosol)
   Genes: SF0022

11. Leucyl-tRNA synthetase
   a tRNALeu + ATP + L-leucine → an L-leucyl-[tRNALeu] + diphosphate + AMP  (cytosol)
   Genes: SF0639

12. Lysyl-tRNA synthetase
   L-lysine + ATP + a tRNALys → an L-lysyl-[tRNALys] + diphosphate + AMP  (cytosol)
   Genes: (SF2876) or (SF4313)

13. Methionyl-tRNA synthetase
   elongator tRNAMet + ATP + L-methionine → an L-methionyl-[elongator tRNAMet] + diphosphate + AMP  (cytosol)
   Genes: SF2179

14. Phenylalanyl-tRNA synthetase
   ATP + a tRNAPhe + L-phenylalanine → an L-phenylalanyl-[tRNAPhe] + diphosphate + AMP  (cytosol)
   Genes: (SF1517) or (SF1518)

15. Prolyl-tRNA synthetase
   a tRNAPro + L-proline + ATP → an L-prolyl-[tRNAPro] + diphosphate + AMP  (cytosol)
   Genes: SF0185

16. Methionyl-tRNA synthetase
   initiator tRNAMet + L-methionine + ATP → an L-methionyl-[initiator tRNAMet] + diphosphate + AMP  (cytosol)
   Genes: SF2179

17. Seryl-tRNA synthetase, also charges selenocysteinyl-tRNA with serine
   a tRNAser + L-serine + ATP → an L-seryl-[tRNAser] + diphosphate + AMP  (cytosol)
   Genes: SF0852

18. Threonyl-tRNA synthetase
   a tRNAThr + L-threonine + ATP → an L-threonyl-[tRNAThr] + diphosphate + AMP  (cytosol)
   Genes: SF1512

19. Tryptophanyl-tRNA synthetase
   a tRNATrp + ATP + L-tryptophan → AMP + diphosphate + an L-tryptophanyl-[tRNATrp]  (cytosol)
   Genes: SF3402

20. Tyrosyl-tRNA synthetase
   a tRNATyr + L-tyrosine + ATP → an L-tyrosyl-[tRNATyr] + diphosphate + AMP  (cytosol)
   Genes: SF1662

21. Valyl-tRNA synthetase
   a tRNAVal + L-valine + ATP → an L-valyl-[tRNAVal] + diphosphate + AMP  (cytosol)
   Genes: SF4231